Butanoate metabolism - Vreelandella venusta Y2
KEGG pathway hhh00650
Organism: Vreelandella venusta Y2 (Prokaryotes > Bacteria > other Gammaproteobacteria > Vreelandella)
Derived from the reference map by orthology, which does not show that the pathway is active here.
Only part of this genome's gene assignments is listed here.
Class: Metabolism > Carbohydrate metabolism

GABA (gamma-Aminobutyrate) shunt (module M00027, partly present)
Step 1: L-Glutamate => 4-Aminobutanoate. Reaction R00261.
Step 2: 4-Aminobutanoate <=> Succinate semialdehyde. 4-Aminobutanoate + 2-Oxoglutarate <=> Succinate semialdehyde + L-Glutamate (R01648, EC 2.6.1.19). Catalysed by 4-aminobutyrate aminotransferase / (S)-3-amino-2-methylpropionate transaminase / 5-aminovalerate transaminase: gabT (CLM76_07720), gabT (CLM76_09790).
Step 3: Succinate semialdehyde => Succinate. Succinate semialdehyde + NAD+ + H2O <=> Succinate + NADH + H+ (R00713, EC 1.2.1.16). Catalysed by succinate-semialdehyde dehydrogenase / glutarate-semialdehyde dehydrogenase: CLM76_01130, gabD (CLM76_07715), gabD (CLM76_15915). Alternatively: Succinate semialdehyde + NADP+ + H2O <=> Succinate + NADPH + H+ (R00714, EC 1.2.1.16, 1.2.1.79). Catalysed by succinate-semialdehyde dehydrogenase / glutarate-semialdehyde dehydrogenase: CLM76_01130, gabD.

Ketone body biosynthesis, acetyl-CoA => acetoacetate/3-hydroxybutyrate/acetone (module M00088, partly present)
Step 1: Acetyl-CoA <=> Acetoacetyl-CoA. 2 Acetyl-CoA <=> CoA + Acetoacetyl-CoA (R00238, EC 2.3.1.9). Catalysed by acetyl-CoA C-acetyltransferase: CLM76_03600, CLM76_12975, CLM76_13075.
Step 2: Acetoacetyl-CoA + Acetyl-CoA => (S)-3-Hydroxy-3-methylglutaryl-CoA. Reaction R01978.
Step 3: (S)-3-Hydroxy-3-methylglutaryl-CoA => Acetoacetate + Acetyl-CoA. (S)-3-Hydroxy-3-methylglutaryl-CoA <=> Acetyl-CoA + Acetoacetate (R01360, EC 4.1.3.4). Catalysed by hydroxymethylglutaryl-CoA lyase: CLM76_06785, CLM76_16395.
Step 4: Acetoacetate <=> (R)-3-Hydroxybutanoate. (R)-3-Hydroxybutanoate + NAD+ <=> Acetoacetate + NADH + H+ (R01361, EC 1.1.1.30). Catalysed by 3-hydroxybutyrate dehydrogenase: CLM76_15535.
Step 5: From the product of step 3: Acetoacetate => Acetone. Reaction R01366.

Further reactions
  Acetoacetate <=> Acetoacetyl-CoA. Succinyl-CoA + Acetoacetate <=> Succinate + Acetoacetyl-CoA (R00410, EC 2.8.3.5). Catalysed by 3-oxoacid CoA-transferase subunit A: CLM76_15560; 3-oxoacid CoA-transferase subunit B: CLM76_15555.
  Succinate <=> Fumarate. Quinone + Succinate <=> Hydroquinone + Fumarate (R02164, EC 1.3.5.1). Catalysed by succinate dehydrogenase flavoprotein subunit: CLM76_11615; succinate dehydrogenase iron-sulfur subunit: sdhB (CLM76_11620); succinate dehydrogenase cytochrome b subunit: sdhC (CLM76_11605); succinate dehydrogenase membrane anchor subunit: sdhD (CLM76_11610); succinate dehydrogenase flavoprotein subunit: CLM76_07765; succinate dehydrogenase iron-sulfur subunit: CLM76_07770; succinate dehydrogenase subunit C: CLM76_07775; succinate dehydrogenase subunit D: CLM76_07780.
  (R)-Malate <=> Pyruvate. (R)-Malate + NAD+ <=> Pyruvate + CO2 + NADH + H+ (R00215, EC 1.1.1.83). Catalysed by tartrate dehydrogenase/decarboxylase / D-malate dehydrogenase: CLM76_00315.
  Pyruvate => (S)-2-Acetolactate. (S)-2-Acetolactate + CO2 <=> 2 Pyruvate (R00226, EC 2.2.1.6). Catalysed by acetolactate synthase I/II/III large subunit: CLM76_03020, CLM76_08265; acetolactate synthase I/III small subunit: CLM76_03015.
  (R)-Acetoin <=> (R,R)-Butane-2,3-diol. (R,R)-Butane-2,3-diol + NAD+ <=> (R)-Acetoin + NADH + H+ (R02946, EC 1.1.1.4). Catalysed by (R,R)-butanediol dehydrogenase / meso-butanediol dehydrogenase / diacetyl reductase: CLM76_13770.
  Diacetyl => (R)-Acetoin. (R)-Acetoin + NAD+ <=> Diacetyl + NADH + H+ (R02855, EC 1.1.1.303). Catalysed by (R,R)-butanediol dehydrogenase / meso-butanediol dehydrogenase / diacetyl reductase: CLM76_13770.
  Crotonoyl-CoA => Butanoyl-CoA. Butanoyl-CoA + NAD+ <=> Crotonoyl-CoA + NADH + H+ (R01171, EC 1.3.1.44). Catalysed by enoyl-[acyl-carrier protein] reductase / trans-2-enoyl-CoA reductase (NAD+): CLM76_00975.
  Crotonoyl-CoA <=> (S)-3-Hydroxybutanoyl-CoA. (S)-3-Hydroxybutanoyl-CoA <=> Crotonoyl-CoA + H2O (R03026, EC 4.2.1.150, 4.2.1.17). Catalysed by short-chain-enoyl-CoA hydratase: CLM76_02160, CLM76_11175, CLM76_16160; 3-hydroxyacyl-CoA dehydrogenase / enoyl-CoA hydratase / 3-hydroxybutyryl-CoA epimerase / enoyl-CoA isomerase: CLM76_13115.
  (S)-3-Hydroxybutanoyl-CoA <=> Acetoacetyl-CoA. (S)-3-Hydroxybutanoyl-CoA + NAD+ <=> Acetoacetyl-CoA + NADH + H+ (R01975, EC 1.1.1.35). Catalysed by 3-hydroxyacyl-CoA dehydrogenase / enoyl-CoA hydratase / 3-hydroxybutyryl-CoA epimerase / enoyl-CoA isomerase: CLM76_13115; 3-hydroxyacyl-CoA dehydrogenase: CLM76_14945.
  (S)-3-Hydroxybutanoyl-CoA <=> Acetoacetyl-CoA. (S)-3-Hydroxybutanoyl-CoA + NADP+ <=> Acetoacetyl-CoA + NADPH + H+ (R01976, EC 1.1.1.157). Catalysed by 3-hydroxybutyryl-CoA dehydrogenase: CLM76_06955, CLM76_11170, CLM76_14890.
  (S)-3-Hydroxybutanoyl-CoA <=> (R)-3-Hydroxybutanoyl-CoA (R03276, EC 5.1.2.3). Catalysed by 3-hydroxyacyl-CoA dehydrogenase / enoyl-CoA hydratase / 3-hydroxybutyryl-CoA epimerase / enoyl-CoA isomerase: CLM76_13115.
  (R)-3-Hydroxybutanoyl-CoA <=> Acetoacetyl-CoA. (R)-3-Hydroxybutanoyl-CoA + NADP+ <=> Acetoacetyl-CoA + NADPH + H+ (R01977, EC 1.1.1.36). Catalysed by acetoacetyl-CoA reductase: CLM76_03395.
  (R)-3-Hydroxybutanoyl-CoA <=> Poly-beta-hydroxybutyrate. n (R)-3-Hydroxybutanoyl-CoA <=> Poly-beta-hydroxybutyrate + n CoA (R04254, EC 2.3.1.304). Catalysed by poly[(R)-3-hydroxyalkanoate] polymerase subunit PhaC: CLM76_12275.
  Maleic acid <=> Fumarate (R01087, EC 5.2.1.1). Catalysed by maleate isomerase: CLM76_12100.
  2-Hydroxyglutarate <=> 2-Hydroxyglutaryl-CoA. Acetyl-CoA + 2-Hydroxyglutarate <=> Acetate + 2-Hydroxyglutaryl-CoA (R04000, EC 2.8.3.12). Catalysed by glutaconate CoA-transferase, subunit A: CLM76_07170; glutaconate CoA-transferase, subunit B: CLM76_07175.
  Glutaconyl-1-CoA => Crotonoyl-CoA. Glutaconyl-1-CoA <=> Crotonoyl-CoA + CO2 (R03028, EC 1.3.8.6, 7.2.4.5). Catalysed by carboxybiotin decarboxylase: CLM76_09975.
  meso-2,3-Butanediol <=> (S)-Acetoin. meso-2,3-Butanediol + NAD+ <=> (S)-Acetoin + NADH + H+ (R10504, EC 1.1.1.-). Catalysed by (R,R)-butanediol dehydrogenase / meso-butanediol dehydrogenase / diacetyl reductase: CLM76_13770.
